A KEGG organism pathway
Organism: Bifidobacterium breve UCC2003 (Prokaryotes > Bacteria > Actinomycetota > Bifidobacterium)
Projected from a reference pathway through KEGG orthologs, so not all of it need apply to this organism.

Reactions
- Propanoyl-CoA => (S)-Methylmalonyl-CoA. ATP + Propanoyl-CoA + HCO3- <=> ADP + Orthophosphate + (S)-Methylmalonyl-CoA (R01859, EC 6.4.1.3). Catalysed by propionyl-CoA carboxylase beta subunit: accD (Bbr_1720); acetyl-CoA/propionyl-CoA/long-chain acyl-CoA carboxylase, biotin carboxylase, biotin carboxyl carrier protein: accC (Bbr_1721).
- (Z)-But-2-ene-1,2,3-tricarboxylate <=> (2S,3R)-3-Hydroxybutane-1,2,3-tricarboxylate. (2S,3R)-3-Hydroxybutane-1,2,3-tricarboxylate <=> (Z)-But-2-ene-1,2,3-tricarboxylate + H2O (R04425, EC 4.2.1.99). Catalysed by aconitate hydratase A / 2-methylisocitrate dehydratase: acn (Bbr_1195).
- Propanoyl phosphate <=> Propanoyl-CoA. Propanoyl-CoA + Orthophosphate <=> Propanoyl phosphate + CoA (R00921, EC 2.3.1.8). Catalysed by phosphate acetyltransferase: pta (Bbr_0772).
- 2-Oxobutanoate <=> Propanoyl-CoA. 2-Oxobutanoate + CoA <=> Propanoyl-CoA + Formate (R06987, EC 2.3.1.54). Catalysed by formate C-acetyltransferase: pfl (Bbr_0787).
- Enzyme N6-(dihydrolipoyl)lysine => Enzyme N6-(lipoyl)lysine. Enzyme N6-(dihydrolipoyl)lysine + NAD+ <=> Enzyme N6-(lipoyl)lysine + NADH + H+ (R07618, EC 1.8.1.4). Catalysed by dihydrolipoyl dehydrogenase: pdhD (Bbr_0672).
- Propanoate <=> Propanoyl phosphate. ATP + Propanoate <=> ADP + Propanoyl phosphate (R01353, EC 2.7.2.1). Catalysed by acetate kinase: ack (Bbr_0771).
- Acetyl-CoA => Malonyl-CoA. ATP + Acetyl-CoA + HCO3- <=> ADP + Orthophosphate + Malonyl-CoA (R00742, EC 6.4.1.2). Catalysed by acetyl-CoA/propionyl-CoA/long-chain acyl-CoA carboxylase, biotin carboxylase, biotin carboxyl carrier protein: accC.
- Succinate <=> Succinyl-CoA. ATP + Succinate + CoA <=> ADP + Orthophosphate + Succinyl-CoA (R00405, EC 6.2.1.5). Catalysed by succinyl-CoA synthetase alpha subunit: sucD (Bbr_1018); succinyl-CoA synthetase beta subunit: sucC (Bbr_1017).
- 2-Hydroxybutanoic acid <=> 2-Oxobutanoate. 2-Hydroxybutanoic acid + NAD+ <=> 2-Oxobutanoate + NADH + H+ (R01000, EC 1.1.1.27). Catalysed by L-lactate dehydrogenase: ldh1 (Bbr_0997), ldh2 (Bbr_1273).
- Propane-1,2-diol <=> (S)-Lactaldehyde. Propane-1,2-diol + NAD+ <=> (S)-Lactaldehyde + NADH + H+ (R02257, EC 1.1.1.77). Catalysed by lactaldehyde reductase: fucO (Bbr_1505).

The pathway described above: Propanoate metabolism - Bifidobacterium breve UCC2003
KEGG pathway bbru00640
Class: Metabolism > Carbohydrate metabolism
